Methane metabolism in Bacillus altitudinis
Subsystem of 293387.0 (lanl/friendlyNets), a genome-scale metabolic model of Bacillus altitudinis. It holds 6 reactions and 4 genes.
The model file names no subsystems; reactions are grouped by the subsystem or pathway that their identifiers have in BiGG, VMH, KEGG or MetaCyc, so a group may be only a fragment of its pathway.

reaction | equation | compartment | EC | gene rule | PMID
rxn03644_c0: D-arabino-hex-3-ulose-6-phosphate isomerase | D-arabino-6-Phospho-hex-3-ulose <-> D-fructose-6-phosphate | cytosol | 5.3.1.27 | WP_048003285.1 | -
rxn00545_c0: ATP:D-fructose-6-phosphate 1-phosphotransferase | D-fructose-6-phosphate + ATP -> D-fructose-1,6-bisphosphate + ADP + H+ | cytosol | 2.7.1.11 | pfkA | -
rxn00549_c0: D-Fructose-1,6-bisphosphate 1-phosphohydrolase | H2O + D-fructose-1,6-bisphosphate -> Phosphate + D-fructose-6-phosphate | cytosol | 3.1.3.11 | glpX | -
rxn00786_c0: D-fructose-1,6-bisphosphate D-glyceraldehyde-3-phosphate-lyase (glycerone-phosphate-forming) | D-fructose-1,6-bisphosphate <-> Glycerone-phosphate + Glyceraldehyde3-phosphate | cytosol | 4.1.2.13 | ID12_RS02970 | -
rxn00430_c0: methanol:NAD+ oxidoreductase | Methanol + NAD -> NADH + Formaldehyde + H+ | cytosol | 1.1.1.244 | - | -
rxn04791_c0: S-(hydroxymethyl)glutathione synthase | GSH + Formaldehyde <-> S-(Hydroxymethyl)glutathione | cytosol | 4.4.1.22 | - | -